Thiamine metabolism in Lactobacillus reuteri F275 JCM 1112
Subsystem of AGORA2 Lactobacillus reuteri F275 JCM 1112, a genome-scale metabolic model of Lactobacillus reuteri F275 JCM 1112, version 2.01. It holds 4 reactions and 6 genes.
Reactions are grouped by the subsystem they have in other AGORA2 strains.

1. hydroxyethylthiazole kinase (HETZK), EC 2.7.1.50
   4-Methyl-5-(2-hydroxyethyl)-thiazole + ATP => 4-Methyl-5-(2-phosphoethyl)-thiazole + ADP + H+  (cytoplasm)
   Genes: 557433.3.peg.1057

2. thiamine-phosphate diphosphorylase (TMPPP), EC 2.5.1.3
   2-Methyl-4-amino-5-hydroxymethylpyrimidine diphosphate + 4-Methyl-5-(2-phosphoethyl)-thiazole + H+ => Diphosphate + Thiamin monophosphate  (cytoplasm)
   Genes: 557433.3.peg.1059

3. thiazole phosphate synthesis (THZPSN)
   ATP + L-cysteine + 1-deoxy-D-xylulose 5-phosphate + L-tyrosine => 4-Hydroxy-benzyl alcohol + 4-Methyl-5-(2-phosphoethyl)-thiazole + L-alanine + AMP + CO2 + H2O + H+ + Diphosphate  (cytoplasm)
   Genes: 557433.3.peg.521 and 557433.3.peg.522 and 557433.3.peg.623

4. Thiamin Pyrophosphokinase (Ec 2.7.6.2) (TMDPK)
   ATP + Thiamin => AMP + H+ + Thiamine diphosphate  (cytoplasm)
   Genes: 557433.3.peg.1213